m9-EX_glc_e:3.72-EX_glcn_e:3.72Context_Model (extrevaro/e-merlin): Intracellular demand
Organism: Pseudomonas putida KT2440
3 reactions.
The model file names no subsystems; reactions are grouped by the subsystem or pathway that their identifiers have in BiGG, VMH, KEGG or MetaCyc, so a group may be only a fragment of its pathway.

Boundary reactions, cytosol, leaves the system: 5'-deoxyribose; S-Adenosyl-4-methylthio-2-oxobutanoate; Tripeptide derivated from pqq biosynthesis.